Cardiolipin Biosynthesis CL(16:1(9Z)/18:2(9Z,12Z)/18:2(9Z,12Z)/22:5(7Z,10Z,13Z,16Z,19Z)) (SMP0069204, PW070217)

Organism: Mus musculus
Category: Metabolic

Reactions and transport:
1. NADH + Dihydroxyacetone phosphate + Hydrogen Ion => NAD + Glycerol 3-phosphate; enzyme: Glycerol-3-phosphate dehydrogenase [NAD(+)], cytoplasmic (Gpd1)
2. Palmitoleyl-CoA + Glycerol 3-phosphate => Coenzyme A + LPA(16:1(9Z)/0:0); enzyme: Glycerol-3-phosphate acyltransferase 1, mitochondrial (Gpam)
3. Linoleoyl-CoA + LPA(16:1(9Z)/0:0) => Coenzyme A + PA(16:1(9Z)/18:2(9Z,12Z)); enzyme: 1-acyl-sn-glycerol-3-phosphate acyltransferase epsilon (Agpat5)
4. Transport: PA(16:1(9Z)/18:2(9Z,12Z)) [Mitochondrial Outer Membrane] => PA(16:1(9Z)/18:2(9Z,12Z)) [Mitochondrial Inner Membrane]
5. PA(16:1(9Z)/18:2(9Z,12Z)) + Cytidine triphosphate => Pyrophosphate + CDP-DG(16:1(9Z)/18:2(9Z,12Z)); enzyme: Phosphatidate cytidylyltransferase 2 (Cds2); EC 2.7.7.41
6. CDP-DG(16:1(9Z)/18:2(9Z,12Z)) + Glycerol 3-phosphate => Cytidine monophosphate + PGP(16:1(9Z)/18:2(9Z,12Z)); enzyme: CDP-diacylglycerol--glycerol-3-phosphate 3-phosphatidyltransferase, mitochondrial (Pgs1); EC 2.7.8.5
7. Water + PGP(16:1(9Z)/18:2(9Z,12Z)) => PG(16:1(9Z)/18:2(9Z,12Z)) + Phosphate; enzyme: Phosphatidylglycerophosphatase and protein-tyrosine phosphatase 1 (Ptpmt1)
8. PG(16:1(9Z)/18:2(9Z,12Z)) + CDP-DG(18:2(9Z,12Z)/22:5(7Z,10Z,13Z,16Z,19Z)) => Cytidine monophosphate + CL(16:1(9Z)/18:2(9Z,12Z)/18:2(9Z,12Z)/22:5(7Z,10Z,13Z,16Z,19Z)); enzyme: Cardiolipin synthase (CMP-forming) (Crls1)

Linked pathways:
Glycolysis via Dihydroxyacetone phosphate

Proteins:
Glycerol-3-phosphate acyltransferase 1, mitochondrial (Gpam, Q61586); Phosphatidylglycerophosphatase and protein-tyrosine phosphatase 1 (Ptpmt1, Q66GT5); CDP-diacylglycerol--glycerol-3-phosphate 3-phosphatidyltransferase, mitochondrial (Pgs1, Q8BHF7); Phosphatidate cytidylyltransferase 2 (Cds2, Q99L43); 1-acyl-sn-glycerol-3-phosphate acyltransferase epsilon (Agpat5, Q9D1E8); Cardiolipin synthase (CMP-forming) (Crls1, Q80ZM8); Glycerol-3-phosphate dehydrogenase [NAD(+)], cytoplasmic (Gpd1, P13707)

Metabolites:
CDP-DG(16:1(9Z)/18:2(9Z,12Z)); CDP-DG(18:2(9Z,12Z)/22:5(7Z,10Z,13Z,16Z,19Z)); CL(16:1(9Z)/18:2(9Z,12Z)/18:2(9Z,12Z)/22:5(7Z,10Z,13Z,16Z,19Z)); Coenzyme A; Cytidine monophosphate; Cytidine triphosphate; Dihydroxyacetone phosphate; Glycerol 3-phosphate; Hydrogen Ion; LPA(16:1(9Z)/0:0); Linoleoyl-CoA; NAD; NADH; PA(16:1(9Z)/18:2(9Z,12Z)); PG(16:1(9Z)/18:2(9Z,12Z)); PGP(16:1(9Z)/18:2(9Z,12Z)); Palmitoleyl-CoA; Phosphate; Pyrophosphate; Water

Description:
Cardiolipin (CL) is an important component of the inner mitochondrial membrane where it constitutes about 20% of the total lipid composition. It is essential for the optimal function of numerous enzymes that are involved in mitochondrial energy metabolism (Wikipedia). Cardiolipin biosynthesis occurs mainly in the mitochondria, but there also exists an alternative synthesis route for CDP-diacylglycerol that takes place in the endoplasmic reticulum. This second route may supplement this pathway. All membrane-localized enzymes are coloured dark green in the image. First, dihydroxyacetone phosphate (or glycerone phosphate) from glycolysis is used by the cytosolic enzyme glycerol-3-phosphate dehydrogenase [NAD(+)] to synthesize sn-glycerol 3-phosphate. Second, the mitochondrial outer membrane enzyme glycerol-3-phosphate acyltransferase esterifies an acyl-group to the sn-1 position of sn-glycerol 3-phosphate to form 1-acyl-sn-glycerol 3-phosphate (lysophosphatidic acid or LPA). Third, the enzyme 1-acyl-sn-glycerol-3-phosphate acyltransferase converts LPA into phosphatidic acid (PA or 1,2-diacyl-sn-glycerol 3-phosphate) by esterifying an acyl-group to the sn-2 position of the glycerol backbone. PA is then transferred to the inner mitochondrial membrane to continue cardiolipin synthesis. Fourth, magnesium-dependent phosphatidate cytidylyltransferase catalyzes the conversion of PA into CDP-diacylglycerol. Fifth, CDP-diacylglycerol--glycerol-3-phosphate 3-phosphatidyltransferase synthesizes phosphatidylglycerophosphate (PGP). Sixth, phosphatidylglycerophosphatase and protein-tyrosine phosphatase dephosphorylates PGP to form phosphatidylglycerol (PG). Last, cardiolipin synthase catalyzes the synthesis of cardiolipin by transferring a phosphatidyl group from a second CDP-diacylglycerol to PG. It requires a divalent metal cation cofactor.